Path2Models BMID000000140879: Lysine degradation
Organism: Wigglesworthia glossinidia brevipalpis
2 reactions and 2 genes.
The model assigns no subsystems; reactions are grouped by the KEGG pathway of their KEGG reaction, so a group may be only a fragment of its pathway. Arrows are two-way because the pipeline did not curate directions.

reaction | equation | compartment | EC | gene rule | PMID
2-Oxoadipate:lipoamde 2-oxidoreductase(decarboxylating and acceptor-succinylating) | 2 H(+) + 2-oxoadipate(2-) + Enzyme N6-(lipoyl)lysine <=> CO(2) + [Dihydrolipoyllysine-residue succinyltransferase] S-glutaryldihydrolipoyllysine | intracellular | 1.2.4.2 | WGLp419 | -
Glutaryl-CoA:dihydrolipoamide S-succinyltransferase | dihydrolipoylprotein + glutaryl-CoA(5-) <=> CoA + [Dihydrolipoyllysine-residue succinyltransferase] S-glutaryldihydrolipoyllysine | intracellular | 2.3.1.61 | WGLp418 | -

Genes: WGLp419, WGLp418